One subsystem of AGORA2 Enterococcus faecium DO, a genome-scale metabolic model of Enterococcus faecium DO, version 2.01: 101 reactions and 18 genes.

1. 14-methyl-hexa-decanoyl-ACP[acyl-carrier-protein] transferase, EC 2.3.1.180
   14-methyl-hexa-decanoyl-ACP + CoA <=> acyl carrier protein + fa12coa,Anteiso-C17:0 CoA Anteisoheptadecanoyl-CoA  (cytosol)
   Genes: EFAEDRAFT_RS05550 or EFAEDRAFT_RS05765

2. 2-methylbutanoyl-CoA[acyl-carrier-protein] transferase, EC 2.3.1.180
   2-methylbutanoyl-CoA(4-) + acyl carrier protein <=> 2-methylbutanoyl-ACP,2-methylbutyryl-ACP + CoA  (cytosol)
   Genes: EFAEDRAFT_RS05550 or EFAEDRAFT_RS05765

3. 12-methyl-tetra-decanoyl-ACP[acyl-carrier-protein] transferase, EC 2.3.1.180
   12-methyl-tetra-decanoyl-ACP + CoA <=> acyl carrier protein + fa4coa,Anteiso-C15:0 CoA Anteisopentadecanoyl-CoA  (cytosol)
   Genes: EFAEDRAFT_RS05550 or EFAEDRAFT_RS05765

4. 2-methylpropionyl-CoA[acyl-carrier-protein] transferase, EC 2.3.1.180
   acyl carrier protein + isobutyryl-CoA(4-) <=> 2-methylpropionyl-ACP,isobutyryl-ACP + CoA  (cytosol)
   Genes: EFAEDRAFT_RS05550 or EFAEDRAFT_RS05765

5. 14-methyl-pentadecanoyl-ACP[acyl-carrier-protein] transferase, EC 2.3.1.180
   14-methyl-pentadecanoyl-ACP + CoA <=> acyl carrier protein + fa6coa,Iso-C16:0 CoA Isohexadecanoyl-CoA  (cytosol)
   Genes: EFAEDRAFT_RS05765 or EFAEDRAFT_RS05550

6. 15-methyl-hexa-decanoyl-ACP[acyl-carrier-protein] transferase, EC 2.3.1.180
   15-methyl-hexa-decanoyl-ACP + CoA <=> acyl carrier protein + fa11coa, Iso-C17:0 CoA Isoheptadecanoyl-CoA  (cytosol)
   Genes: EFAEDRAFT_RS05765 or EFAEDRAFT_RS05550

7. 13-methyl-tetra-decanoyl-ACP[acyl-carrier-protein] transferase, EC 2.3.1.180
   13-methyl-tetra-decanoyl-ACP + CoA <=> acyl carrier protein + fa3coa,Iso-C15:0 CoA Isopentadecanoyl-CoA  (cytosol)
   Genes: EFAEDRAFT_RS05550 or EFAEDRAFT_RS05765

8. 12-methyl-tridecanoyl-ACP[acyl-carrier-protein] transferase, EC 2.3.1.180
   12-methyl-tridecanoyl-ACP + CoA <=> acyl carrier protein + fa1coa,Iso-C14:0 CoA Isotetradecanoyl-CoA  (cytosol)
   Genes: EFAEDRAFT_RS05550 or EFAEDRAFT_RS05765

9. 3-methylbutanoyl-CoA[acyl-carrier-protein] transferase, EC 2.3.1.180
   acyl carrier protein + Isovaleryl-CoA <=> 3-methylbutanoyl-ACP,isovaleryl-ACP + CoA  (cytosol)
   Genes: EFAEDRAFT_RS05550 or EFAEDRAFT_RS05765

10. hexadecanoyl-ACP[acyl-carrier-protein] transferase, EC 2.3.1.180
   CoA + Palmitoyl-ACP (n-C16:0ACP) <=> acyl carrier protein + Palmitoyl-CoA (n-C16:0CoA)  (cytosol)
   Genes: EFAEDRAFT_RS05550 or EFAEDRAFT_RS05765

11. stearyl-ACP[acyl-carrier-protein] transferase, EC 2.3.1.180
   CoA + Octadecanoyl-ACP (n-C18:0ACP) <=> acyl carrier protein + Stearoyl-CoA (n-C18:0CoA)  (cytosol)
   Genes: EFAEDRAFT_RS05765 or EFAEDRAFT_RS05550

12. tetradecanoyl-ACP[acyl-carrier-protein] transferase, EC 2.3.1.180
   CoA + Myristoyl-ACP (n-C14:0ACP) <=> acyl carrier protein + Tetradecanoyl-CoA (n-C14:0CoA)  (cytosol)
   Genes: EFAEDRAFT_RS05550 or EFAEDRAFT_RS05765

13. myristoyl-1-acylglycerol-3-phosphate O-acyltransferase, EC 2.3.1.51
   1-tetradecanoyl-sn-glycerol 3-phosphate + Tetradecanoyl-CoA (n-C14:0CoA) => CoA + 1,2-ditetradecanoyl-sn-glycerol 3-phosphate  (cytosol)
   Genes: EFAEDRAFT_RS13750 or EFAEDRAFT_RS10190

14. stearoyl-1-acylglycerol-3-phosphate O-acyltransferase, EC 2.3.1.51
   1-octadecanoyl-sn-glycerol 3-phosphate + Stearoyl-CoA (n-C18:0CoA) => CoA + 1,2-dioctadecanoyl-sn-glycerol 3-phosphate  (cytosol)
   Genes: EFAEDRAFT_RS13750 or EFAEDRAFT_RS10190

15. CDP-diacylglycerol synthetase (n-C18:0), EC 2.7.7.41
   CTP + H+ + 1,2-dioctadecanoyl-sn-glycerol 3-phosphate => CDP-1,2-dioctadecanoylglycerol + Diphosphate  (cytosol)

16. Phosphatidylglycerol synthase (n-C18:0), EC 2.7.8.5
   CDP-1,2-dioctadecanoylglycerol + Glycerol 3-phosphate => CMP + H+ + Phosphatidylglycerophosphate (dioctadecanoyl, n-C18:0)  (cytosol)
   Genes: EFAEDRAFT_RS04985 or EFAEDRAFT_RS05930

17. phosphatidylglycerol phosphate phosphatase (n-C18:0), EC 3.1.3.27
   H2O + Phosphatidylglycerophosphate (dioctadecanoyl, n-C18:0) => Phosphatidylglycerol (dioctadecanoyl, n-C18:0) + phosphate  (cytosol)

18. stearoyl-cardiolipin synthase, EC 2.7.8.-
   2 Phosphatidylglycerol (dioctadecanoyl, n-C18:0) <=> cardiolipin (tetraoctadecanoyl, n-C18:0) + Glycerol  (cytosol)
   Genes: EFAEDRAFT_RS14010 or EFAEDRAFT_RS12610

19. myristoyl-cardiolipin synthase, EC 2.7.8.-
   2 Phosphatidylglycerol (ditetradecanoyl, n-C14:0) <=> cardiolipin (tetratetradecanoyl, n-C14:0) + Glycerol  (cytosol)
   Genes: EFAEDRAFT_RS14010 or EFAEDRAFT_RS12610

20. palmitoyl-cardiolipin synthase, EC 2.7.8.-
   2 Phosphatidylglycerol (dihexadecanoyl, n-C16:0) <=> cardiolipin (tetrahexadecanoyl, n-C16:0) + Glycerol  (cytosol)
   Genes: EFAEDRAFT_RS12610 or EFAEDRAFT_RS14010

21. anteisopentadecanoyl-cardiolipin synthase, EC 2.7.8.-
   2 Phosphatidylglycerol (12-methyl-tetradecanoyl, anteiso-C15) <=> cardiolipin (12-methyl-tetradecanoyl, anteiso-C15) + Glycerol  (cytosol)
   Genes: EFAEDRAFT_RS12610 or EFAEDRAFT_RS14010

22. anteisoheptadecanoyl-cardiolipin synthase, EC 2.7.8.-
   2 Phosphatidylglycerol (14-methyl-hexadecanoyl, anteiso-C17) <=> cardiolipin (14-methyl-hexadecanoyl, anteiso-C17) + Glycerol  (cytosol)
   Genes: EFAEDRAFT_RS14010 or EFAEDRAFT_RS12610

23. isotetradecanoyl-cardiolipin synthase, EC 2.7.8.-
   2 Phosphatidylglycerol (12-methyltridecanoyl, iso-C14) <=> cardiolipin (12-methyl-tridecanoyl, iso-C14) + Glycerol  (cytosol)
   Genes: EFAEDRAFT_RS14010 or EFAEDRAFT_RS12610

24. isopentadecanoyl-cardiolipin synthase, EC 2.7.8.-
   2 Phosphatidylglycerol (13-methyltetradecanoyl, iso-C15) <=> cardiolipin (13-methyl-tetradecanoyl, iso-C15) + Glycerol  (cytosol)
   Genes: EFAEDRAFT_RS12610 or EFAEDRAFT_RS14010

25. isohexadecanoyl-cardiolipin synthase, EC 2.7.8.-
   2 Phosphatidylglycerol (14-methylpentadecanoyl, iso-C16) <=> cardiolipin (14-methyl-pentadecanoyl, iso-C16) + Glycerol  (cytosol)
   Genes: EFAEDRAFT_RS12610 or EFAEDRAFT_RS14010

26. isoheptadecanoyl-cardiolipin synthase, EC 2.7.8.-
   2 Phosphatidylglycerol (15-methyl-hexadecanoyl, iso-C17) <=> cardiolipin (15-methyl-hexadecanoyl, iso-C17) + Glycerol  (cytosol)
   Genes: EFAEDRAFT_RS12610 or EFAEDRAFT_RS14010

27. Glycerol dehydrogenase, EC 1.1.1.6
   Glycerol + NAD+ => glycerone + H+ + NADH  (cytosol)
   Genes: EFAEDRAFT_RS01410 or EFAEDRAFT_RS01415

28. Phosphatidylserine syntase (n-C18:0), EC 2.7.8.8
   CDP-1,2-dioctadecanoylglycerol + L-serine => CMP + H+ + phosphatidylserine (dioctadecanoyl, n-C18:0)  (cytosol)

29. Phosphatidylserine decarboxylase (n-C18:0), EC 4.1.1.65
   H+ + phosphatidylserine (dioctadecanoyl, n-C18:0) => CO2 + phosphatidylethanolamine (dioctadecanoyl, n-C18:0)  (cytosol)

30. palmitoyl-1-acylglycerol-3-phosphate O-acyltransferase, EC 2.3.1.51
   1-hexadecanoyl-sn-glycerol 3-phosphate + Palmitoyl-CoA (n-C16:0CoA) => CoA + 1,2-dihexadecanoyl-sn-glycerol 3-phosphate  (cytosol)
   Genes: EFAEDRAFT_RS13750 or EFAEDRAFT_RS10190

31. isotetradecanoyl-1-acylglycerol-3-phosphate O-acyltransferase, EC 2.3.1.51
   1-isotetradecanoyl-sn-glycerol 3-phosphate (12-methyl-tridecanoyl, iso-C14) + fa1coa,Iso-C14:0 CoA Isotetradecanoyl-CoA => CoA + H+ + 1,2-diisotetradecanoyl-sn-glycerol 3-phosphate (12-methyl-tridecanoyl, iso-C14)  (cytosol)
   Genes: EFAEDRAFT_RS13750 or EFAEDRAFT_RS10190

32. isotetradecanoyl-glycerol-3-phosphate O-acyltransferase, EC 2.3.1.15
   Glycerol 3-phosphate + H+ + fa1coa,Iso-C14:0 CoA Isotetradecanoyl-CoA => 1-isotetradecanoyl-sn-glycerol 3-phosphate (12-methyl-tridecanoyl, iso-C14) + CoA  (cytosol)
   Genes: EFAEDRAFT_RS13285 and unknown gene

33. isopentadecanoyl-1-acylglycerol-3-phosphate O-acyltransferase, EC 2.3.1.51
   1-isopentadecanoyl-sn-glycerol 3-phosphate (13-methyl-tetradecanoyl, iso-C15) + fa3coa,Iso-C15:0 CoA Isopentadecanoyl-CoA => CoA + H+ + 1,2-diisopentadecanoyl-sn-glycerol 3-phosphate (13-methyl-tetradecanoyl, iso-C15)  (cytosol)
   Genes: EFAEDRAFT_RS13750 or EFAEDRAFT_RS10190

34. isopentadecanoyl-glycerol-3-phosphate O-acyltransferase, EC 2.3.1.15
   Glycerol 3-phosphate + H+ + fa3coa,Iso-C15:0 CoA Isopentadecanoyl-CoA => 1-isopentadecanoyl-sn-glycerol 3-phosphate (13-methyl-tetradecanoyl, iso-C15) + CoA  (cytosol)
   Genes: unknown gene and EFAEDRAFT_RS13285

35. isoheptadecanoyl-1-acylglycerol-3-phosphate O-acyltransferase, EC 2.3.1.51
   1-isoheptadecanoyl-sn-glycerol 3-phosphate (15-methyl-hexadecanoyl, iso-C17) + fa11coa, Iso-C17:0 CoA Isoheptadecanoyl-CoA => CoA + 1,2-diisoheptadecanoyl-sn-glycerol 3-phosphate (15-methyl-hexadecanoyl, iso-C17)  (cytosol)
   Genes: EFAEDRAFT_RS13750 or EFAEDRAFT_RS10190

36. isoheptadecanoyl-phosphatidate cytidylyltransferase, EC 2.7.7.41
   CTP + H+ + 1,2-diisoheptadecanoyl-sn-glycerol 3-phosphate (15-methyl-hexadecanoyl, iso-C17) => CDP-1,2-diisoheptadecanoylglycerol (15-methyl-hexadecanoyl, iso-C17) + Diphosphate  (cytosol)

37. isoheptadecanoyl-CDPdiacylglycerolsn-glycerol-3-phosphate 3-phosphatidyltransferase, EC 2.7.8.5
   CDP-1,2-diisoheptadecanoylglycerol (15-methyl-hexadecanoyl, iso-C17) + Glycerol 3-phosphate => CMP + H+ + Phosphatidylglycerophosphate (15-methyl-hexadecanoyl, iso-C17)  (cytosol)
   Genes: EFAEDRAFT_RS05930 or EFAEDRAFT_RS04985

38. isoheptadecanoyl-Phosphatidylglycerophosphate phosphohydrolase, EC 3.1.3.27
   H2O + Phosphatidylglycerophosphate (15-methyl-hexadecanoyl, iso-C17) => Phosphatidylglycerol (15-methyl-hexadecanoyl, iso-C17) + phosphate  (cytosol)

39. isoheptadecanoyl-CDPdiacylglycerol-serine O-phosphatidyltransferase, EC 2.7.8.8
   CDP-1,2-diisoheptadecanoylglycerol (15-methyl-hexadecanoyl, iso-C17) + L-serine => CMP + H+ + Phosphatidylserine (15-methyl-hexadecanoyl, iso-C17)  (cytosol)

40. isoheptadecanoyl-phosphatidylserine decarboxylase, EC 4.1.1.65
   H+ + Phosphatidylserine (15-methyl-hexadecanoyl, iso-C17) => CO2 + Phosphatidylethanolamine (15-methyl-hexadecanoyl, iso-C17)  (cytosol)

41. isoheptadecanoyl-phosphatidic acid phosphatase, EC 3.1.3.4
   H2O + 1,2-diisoheptadecanoyl-sn-glycerol 3-phosphate (15-methyl-hexadecanoyl, iso-C17) => 1,2-Diisoheptadecanoyl-sn-glycerol + phosphate  (cytosol)

42. isoheptadecanoyl-Diacylglycerol kinase, EC 2.7.1.107
   1,2-Diisoheptadecanoyl-sn-glycerol + ATP => ADP + H+ + 1,2-diisoheptadecanoyl-sn-glycerol 3-phosphate (15-methyl-hexadecanoyl, iso-C17)  (cytosol)
   Genes: EFAEDRAFT_RS09340

43. isoheptadecanoyl-glycerol-3-phosphate O-acyltransferase, EC 2.3.1.15
   Glycerol 3-phosphate + fa11coa, Iso-C17:0 CoA Isoheptadecanoyl-CoA => 1-isoheptadecanoyl-sn-glycerol 3-phosphate (15-methyl-hexadecanoyl, iso-C17) + CoA  (cytosol)
   Genes: EFAEDRAFT_RS13285 and unknown gene

44. isohexadecanoyl-1-acylglycerol-3-phosphate O-acyltransferase, EC 2.3.1.51
   1-isohexadecanoyl-sn-glycerol 3-phosphate (14-methyl-pentadecanoyl, iso-C16) + fa6coa,Iso-C16:0 CoA Isohexadecanoyl-CoA => CoA + H+ + 1,2-diisohexadecanoyl-sn-glycerol 3-phosphate (14-methyl-pentadecanoyl, iso-C16)  (cytosol)
   Genes: EFAEDRAFT_RS10190 or EFAEDRAFT_RS13750

45. isohexadecanoyl-glycerol-3-phosphate O-acyltransferase, EC 2.3.1.15
   Glycerol 3-phosphate + H+ + fa6coa,Iso-C16:0 CoA Isohexadecanoyl-CoA => 1-isohexadecanoyl-sn-glycerol 3-phosphate (14-methyl-pentadecanoyl, iso-C16) + CoA  (cytosol)
   Genes: EFAEDRAFT_RS13285 and unknown gene

46. anteisopentadecanoyl-1-acylglycerol-3-phosphate O-acyltransferase, EC 2.3.1.51
   1-anteisopentadecanoyl-sn-glycerol 3-phosphate (12-methyl-tetradecanoyl, anteiso-C15) + fa4coa,Anteiso-C15:0 CoA Anteisopentadecanoyl-CoA => CoA + H+ + 1,2-dianteisopentadecanoyl-sn-glycerol 3-phosphate (12-methyl-tetradecanoyl, anteiso-C15)  (cytosol)
   Genes: EFAEDRAFT_RS13750 or EFAEDRAFT_RS10190

47. anteisopentadecanoyl-glycerol-3-phosphate O-acyltransferase, EC 2.3.1.15
   fa4coa,Anteiso-C15:0 CoA Anteisopentadecanoyl-CoA + Glycerol 3-phosphate + H+ => 1-anteisopentadecanoyl-sn-glycerol 3-phosphate (12-methyl-tetradecanoyl, anteiso-C15) + CoA  (cytosol)
   Genes: EFAEDRAFT_RS13285 and unknown gene

48. anteisoheptadecanoyl-1-acylglycerol-3-phosphate O-acyltransferase, EC 2.3.1.51
   1-anteisoheptadecanoyl-sn-glycerol 3-phosphate (14-methyl-hexadecanoyl, anteiso-C17) + fa12coa,Anteiso-C17:0 CoA Anteisoheptadecanoyl-CoA => CoA + 1,2-dianteisoheptadecanoyl-sn-glycerol 3-phosphate (14-methyl-hexadecanoyl, anteiso-C17)  (cytosol)
   Genes: EFAEDRAFT_RS13750 or EFAEDRAFT_RS10190

49. anteisoheptadecanoyl-phosphatidate cytidylyltransferase, EC 2.7.7.41
   CTP + H+ + 1,2-dianteisoheptadecanoyl-sn-glycerol 3-phosphate (14-methyl-hexadecanoyl, anteiso-C17) => CDP-1,2-dianteisoheptadecanoylglycerol (14-methyl-hexadecanoyl, anteiso-C17) + Diphosphate  (cytosol)

50. anteisoheptadecanoyl-CDPdiacylglycerolsn-glycerol-3-phosphate 3-phosphatidyltransferase, EC 2.7.8.5
   CDP-1,2-dianteisoheptadecanoylglycerol (14-methyl-hexadecanoyl, anteiso-C17) + Glycerol 3-phosphate => CMP + H+ + Phosphatidylglycerophosphate (14-methyl-hexadecanoyl, anteiso-C17)  (cytosol)
   Genes: EFAEDRAFT_RS04985 or EFAEDRAFT_RS05930

51. anteisoheptadecanoyl-Phosphatidylglycerophosphate phosphohydrolase, EC 3.1.3.27
   H2O + Phosphatidylglycerophosphate (14-methyl-hexadecanoyl, anteiso-C17) => Phosphatidylglycerol (14-methyl-hexadecanoyl, anteiso-C17) + phosphate  (cytosol)

52. anteisoheptadecanoyl-CDPdiacylglycerol-serine O-phosphatidyltransferase, EC 2.7.8.8
   CDP-1,2-dianteisoheptadecanoylglycerol (14-methyl-hexadecanoyl, anteiso-C17) + L-serine => CMP + H+ + Phosphatidylserine (14-methyl-hexadecanoyl, anteiso-C17)  (cytosol)

53. anteisoheptadecanoyl-phosphatidylserine decarboxylase, EC 4.1.1.65
   H+ + Phosphatidylserine (14-methyl-hexadecanoyl, anteiso-C17) => CO2 + Phosphatidylethanolamine (14-methyl-hexadecanoyl, anteiso-C17)  (cytosol)

54. anteisoheptadecanoyl-phosphatidic acid phosphatase, EC 3.1.3.4
   H2O + 1,2-dianteisoheptadecanoyl-sn-glycerol 3-phosphate (14-methyl-hexadecanoyl, anteiso-C17) => 1,2-Dianteisoheptadecanoyl-sn-glycerol + phosphate  (cytosol)

55. anteisoheptadecanoyl-UDP-glucosyltransferase (monoglucosyl)
   1,2-Dianteisoheptadecanoyl-sn-glycerol + UDPglucose <=> H+ + Monoglucosyl-1,2 dianteisoheptadecanoylglycerol + UDP  (cytosol)

56. anteisoheptadecanoyl-UDP-glucosyltransferase (diglucosyl)
   Monoglucosyl-1,2 dianteisoheptadecanoylglycerol + UDPglucose <=> Diglucosyl-1,2 dianteisoheptadecanoylglycerol + H+ + UDP  (cytosol)

57. anteisoheptadecanoyl-Diacylglycerol kinase, EC 2.7.1.107
   1,2-Dianteisoheptadecanoyl-sn-glycerol + ATP => ADP + H+ + 1,2-dianteisoheptadecanoyl-sn-glycerol 3-phosphate (14-methyl-hexadecanoyl, anteiso-C17)  (cytosol)
   Genes: EFAEDRAFT_RS09340

58. anteisoheptadecanoyl-glycerol-3-phosphate O-acyltransferase, EC 2.3.1.15
   fa12coa,Anteiso-C17:0 CoA Anteisoheptadecanoyl-CoA + Glycerol 3-phosphate => 1-anteisoheptadecanoyl-sn-glycerol 3-phosphate (14-methyl-hexadecanoyl, anteiso-C17) + CoA  (cytosol)
   Genes: EFAEDRAFT_RS13285 and unknown gene

59. apolipoprotein N acyl transferase, EC 2.3.1.-
   Acetyl-CoA + H2O + 2,3,4,5-Tetrahydrodipicolinate <=> N Acetyl L 2 amino 6 oxopimelate + CoA  (cytosol)
   Genes: EFAEDRAFT_RS03130

60. diacylglycerol kinase (n-C12:0), EC 2.7.1.107
   1,2-Diacyl-sn-glycerol (didodecanoyl, n-C12:0) + ATP => ADP + H+ + 1,2-didodecanoyl-sn-glycerol 3-phosphate  (cytosol)
   Genes: EFAEDRAFT_RS09340

61. diacylglycerol kinase (n-C14:0), EC 2.7.1.107
   1,2-Diacyl-sn-glycerol (ditetradecanoyl, n-C14:0) + ATP => ADP + H+ + 1,2-ditetradecanoyl-sn-glycerol 3-phosphate  (cytosol)
   Genes: EFAEDRAFT_RS09340

62. diacylglycerol kinase (n-C14:1), EC 2.7.1.107
   1,2-Diacyl-sn-glycerol (ditetradec-7-enoyl, n-C14:1) + ATP => ADP + H+ + 1,2-ditetradec-7-enoyl-sn-glycerol 3-phosphate  (cytosol)
   Genes: EFAEDRAFT_RS09340

63. diacylglycerol kinase (n-C16:0), EC 2.7.1.107
   1,2-Diacyl-sn-glycerol (dihexadecanoyl, n-C16:0) + ATP => ADP + H+ + 1,2-dihexadecanoyl-sn-glycerol 3-phosphate  (cytosol)
   Genes: EFAEDRAFT_RS09340

64. diacylglycerol kinase (n-C16:1), EC 2.7.1.107
   1,2-Diacyl-sn-glycerol (dihexadec-9-enoyl, n-C16:1) + ATP => ADP + H+ + 1,2-dihexadec-9-enoyl-sn-glycerol 3-phosphate  (cytosol)
   Genes: EFAEDRAFT_RS09340

65. diacylglycerol kinase (n-C18:0), EC 2.7.1.107
   1,2-Diacyl-sn-glycerol (dioctadecanoyl, n-C18:0) + ATP => ADP + H+ + 1,2-dioctadecanoyl-sn-glycerol 3-phosphate  (cytosol)
   Genes: EFAEDRAFT_RS09340

66. diacylglycerol kinase (n-C18:1), EC 2.7.1.107
   1,2-Diacyl-sn-glycerol (dioctadec-11-enoyl, n-C18:1) + ATP => ADP + H+ + 1,2-dioctadec-11-enoyl-sn-glycerol 3-phosphate  (cytosol)
   Genes: EFAEDRAFT_RS09340

67. Glycerophosphodiester Phosphodiesterase (Glycerophosphocholine), EC 3.1.4.2, 3.1.4.46
   sn-Glycero-3-phosphocholine + H2O => Choline + Glycerol 3-phosphate + H+  (cytosol)
   Genes: EFAEDRAFT_RS06370 or EFAEDRAFT_RS12305

68. glycerol-3-phosphate acyltransferase (C12:0), EC 2.3.1.15
   Dodecanoyl-ACP (n-C12:0ACP) + Glycerol 3-phosphate => 1-acyl-sn-glycerol 3-phosphate(2-) + acyl carrier protein  (cytosol)
   Genes: unknown gene and EFAEDRAFT_RS13285

69. 1-tetradecanoyl-sn-glycerol 3-phosphate O-acyltransferase (n-C12:0), EC 2.3.1.51
   1-acyl-sn-glycerol 3-phosphate(2-) + Dodecanoyl-ACP (n-C12:0ACP) => acyl carrier protein + 1,2-didodecanoyl-sn-glycerol 3-phosphate  (cytosol)
   Genes: EFAEDRAFT_RS10190 or EFAEDRAFT_RS13750

70. glycerol-3-phosphate acyltransferase (C14:0), EC 2.3.1.15
   Glycerol 3-phosphate + Myristoyl-ACP (n-C14:0ACP) => 1-tetradecanoyl-sn-glycerol 3-phosphate + acyl carrier protein  (cytosol)
   Genes: EFAEDRAFT_RS13285 and unknown gene

71. 1-tetradecanoyl-sn-glycerol 3-phosphate O-acyltransferase (n-C14:0), EC 2.3.1.51
   1-tetradecanoyl-sn-glycerol 3-phosphate + Myristoyl-ACP (n-C14:0ACP) => acyl carrier protein + 1,2-ditetradecanoyl-sn-glycerol 3-phosphate  (cytosol)
   Genes: EFAEDRAFT_RS10190 or EFAEDRAFT_RS13750

72. glycerol-3-phosphate acyltransferase (C14:1), EC 2.3.1.15
   Glycerol 3-phosphate + cis-tetradec-7-enoyl-[acyl-carrier protein] (n-C14:1) => 1-tetradec-7-enoyl-sn-glycerol 3-phosphate + acyl carrier protein  (cytosol)
   Genes: EFAEDRAFT_RS13285 and unknown gene

73. 1-tetradec-7-enoyl-sn-glycerol 3-phosphate O-acyltransferase (n-C14:1), EC 2.3.1.51
   1-tetradec-7-enoyl-sn-glycerol 3-phosphate + cis-tetradec-7-enoyl-[acyl-carrier protein] (n-C14:1) => acyl carrier protein + 1,2-ditetradec-7-enoyl-sn-glycerol 3-phosphate  (cytosol)
   Genes: EFAEDRAFT_RS13750 or EFAEDRAFT_RS10190

74. glycerol-3-phosphate acyltransferase (C16:0), EC 2.3.1.15
   Glycerol 3-phosphate + Palmitoyl-ACP (n-C16:0ACP) => 1-hexadecanoyl-sn-glycerol 3-phosphate + acyl carrier protein  (cytosol)
   Genes: unknown gene and EFAEDRAFT_RS13285

75. 1-hexadecanoyl-sn-glycerol 3-phosphate O-acyltransferase (n-C16:0), EC 2.3.1.51
   1-hexadecanoyl-sn-glycerol 3-phosphate + Palmitoyl-ACP (n-C16:0ACP) => acyl carrier protein + 1,2-dihexadecanoyl-sn-glycerol 3-phosphate  (cytosol)
   Genes: EFAEDRAFT_RS10190 or EFAEDRAFT_RS13750

76. glycerol-3-phosphate acyltransferase (C16:1), EC 2.3.1.15
   Glycerol 3-phosphate + cis-hexadec-9-enoyl-[acyl-carrier protein] (n-C16:1) => 1-hexadec-9-enoyl-sn-glycerol 3-phosphate + acyl carrier protein  (cytosol)
   Genes: unknown gene and EFAEDRAFT_RS13285

77. 1-hexadec-7-enoyl-sn-glycerol 3-phosphate O-acyltransferase (n-C16:1), EC 2.3.1.51
   1-hexadec-9-enoyl-sn-glycerol 3-phosphate + cis-hexadec-9-enoyl-[acyl-carrier protein] (n-C16:1) => acyl carrier protein + 1,2-dihexadec-9-enoyl-sn-glycerol 3-phosphate  (cytosol)
   Genes: EFAEDRAFT_RS10190 or EFAEDRAFT_RS13750

78. glycerol-3-phosphate acyltransferase (C18:0), EC 2.3.1.15
   Glycerol 3-phosphate + Octadecanoyl-ACP (n-C18:0ACP) => 1-octadecanoyl-sn-glycerol 3-phosphate + acyl carrier protein  (cytosol)
   Genes: EFAEDRAFT_RS13285 and unknown gene

79. 1-octadecanoyl-sn-glycerol 3-phosphate O-acyltransferase (n-C18:0), EC 2.3.1.51
   1-octadecanoyl-sn-glycerol 3-phosphate + Octadecanoyl-ACP (n-C18:0ACP) => acyl carrier protein + 1,2-dioctadecanoyl-sn-glycerol 3-phosphate  (cytosol)
   Genes: EFAEDRAFT_RS13750 or EFAEDRAFT_RS10190

80. glycerol-3-phosphate acyltransferase (C18:1), EC 2.3.1.15
   Glycerol 3-phosphate + cis-octadec-11-enoyl-[acyl-carrier protein] (n-C18:1) => 1-octadec-11-enoyl-sn-glycerol 3-phosphate + acyl carrier protein  (cytosol)
   Genes: unknown gene and EFAEDRAFT_RS13285

81. 1-octadec-7-enoyl-sn-glycerol 3-phosphate O-acyltransferase (n-C18:1), EC 2.3.1.51
   1-octadec-11-enoyl-sn-glycerol 3-phosphate + cis-octadec-11-enoyl-[acyl-carrier protein] (n-C18:1) => acyl carrier protein + 1,2-dioctadec-11-enoyl-sn-glycerol 3-phosphate  (cytosol)
   Genes: EFAEDRAFT_RS13750 or EFAEDRAFT_RS10190

82. glycerol-3-phosphate cytidylyltransferase, EC 2.7.7.39
   CTP + Glycerol 3-phosphate + H+ => CDPglycerol + Diphosphate  (cytosol)

83. Glycerol-3-Phosphate Dehydrogenase (NAD), EC 1.1.1.94
   Glycerol 3-phosphate + NAD+ <=> Dihydroxyacetone phosphate + H+ + NADH  (cytosol)
   Genes: EFAEDRAFT_RS12885 or EFAEDRAFT_RS04235

84. glycerol-3-phosphate dehydrogenase (NADP), EC 1.1.1.94
   Glycerol 3-phosphate + NADP+ => Dihydroxyacetone phosphate + H+ + NADPH  (cytosol)
   Genes: EFAEDRAFT_RS12885 or EFAEDRAFT_RS04235

85. glycerol 3 phosphate oxidase, EC 1.1.3.21
   Glycerol 3-phosphate + O2 => Dihydroxyacetone phosphate + Hydrogen peroxide  (cytosol)
   Genes: EFAEDRAFT_RS05945

86. Phosphatidylglycerol synthase (n-C12:0), EC 2.7.8.5
   CDP-1,2-didodecanoylglycerol + Glycerol 3-phosphate => CMP + H+ + Phosphatidylglycerophosphate (didodecanoyl, n-C12:0)  (cytosol)
   Genes: EFAEDRAFT_RS04985 or EFAEDRAFT_RS05930

87. Phosphatidylglycerol synthase (n-C14:0), EC 2.7.8.5
   CDP-1,2-ditetradecanoylglycerol + Glycerol 3-phosphate => CMP + H+ + Phosphatidylglycerophosphate (ditetradecanoyl, n-C14:0)  (cytosol)
   Genes: EFAEDRAFT_RS04985 or EFAEDRAFT_RS05930

88. Phosphatidylglycerol synthase (n-C14:1), EC 2.7.8.5
   CDP-1,2-ditetradec-7-enoylglycerol + Glycerol 3-phosphate => CMP + H+ + Phosphatidylglycerophosphate (ditetradec-7-enoyl, n-C14:1)  (cytosol)
   Genes: EFAEDRAFT_RS05930 or EFAEDRAFT_RS04985

89. Phosphatidylglycerol synthase (n-C16:0), EC 2.7.8.5
   CDP-1,2-dihexadecanoylglycerol + Glycerol 3-phosphate => CMP + H+ + Phosphatidylglycerophosphate (dihexadecanoyl, n-C16:0)  (cytosol)
   Genes: EFAEDRAFT_RS05930 or EFAEDRAFT_RS04985

90. Phosphatidylglycerol synthase (n-C16:1), EC 2.7.8.5
   CDP-1,2-dihexadec-9-enoylglycerol + Glycerol 3-phosphate => CMP + H+ + Phosphatidylglycerophosphate (dihexadec-9-enoyl, n-C16:1)  (cytosol)
   Genes: EFAEDRAFT_RS05930 or EFAEDRAFT_RS04985

91. Phosphatidylglycerol synthase (n-C18:1), EC 2.7.8.5
   CDP-1,2-dioctadec-11-enoylglycerol + Glycerol 3-phosphate => CMP + H+ + Phosphatidylglycerophosphate (dioctadec-11-enoyl, n-C18:1)  (cytosol)
   Genes: EFAEDRAFT_RS05930 or EFAEDRAFT_RS04985

92. anteisopentadecanoyl-CDPdiacylglycerolsn-glycerol-3-phosphate 3-phosphatidyltransferase, EC 2.7.8.5
   CDP-1,2-dianteisopentadecanoylglycerol (12-methyl-tetradecanoyl, anteiso-C15) + Glycerol 3-phosphate => CMP + H+ + Phosphatidylglycerophosphate (12-methyl-tetradecanoyl, anteiso-C15)  (cytosol)
   Genes: EFAEDRAFT_RS04985 or EFAEDRAFT_RS05930

93. isotetradecanoyl-CDPdiacylglycerolsn-glycerol-3-phosphate 3-phosphatidyltransferase, EC 2.7.8.5
   CDP-1,2-diisotetradecanoylglycerol (12-methyl-tridecanoyl, iso-C14) + Glycerol 3-phosphate => CMP + H+ + Phosphatidylglycerophosphate (12-methyltridecanoyl, iso-C14)  (cytosol)
   Genes: EFAEDRAFT_RS04985 or EFAEDRAFT_RS05930

94. isopentadecanoyl-CDPdiacylglycerolsn-glycerol-3-phosphate 3-phosphatidyltransferase, EC 2.7.8.5
   CDP-1,2-diisopentadecanoylglycerol (13-methyl-tetradecanoyl, iso-C15) + Glycerol 3-phosphate => CMP + H+ + Phosphatidylglycerophosphate (13-methyltetradecanoyl, iso-C15)  (cytosol)
   Genes: EFAEDRAFT_RS04985 or EFAEDRAFT_RS05930

95. isohexadecanoyl-CDPdiacylglycerolsn-glycerol-3-phosphate 3-phosphatidyltransferase, EC 2.7.8.5
   CDP-1,2-diisohexadecanoylglycerol (14-methyl-pentadecanoyl, iso-C16) + Glycerol 3-phosphate => CMP + H+ + Phosphatidylglycerophosphate (14-methylpentadecanoyl, iso-C16)  (cytosol)
   Genes: EFAEDRAFT_RS04985 or EFAEDRAFT_RS05930

96. Glycerophosphodiester phosphodiesterase (Glycerophosphoethanolamine), EC 3.1.4.46
   sn-Glycero-3-phosphoethanolamine + H2O => Ethanolamine + Glycerol 3-phosphate + H+  (cytosol)
   Genes: EFAEDRAFT_RS06370 or EFAEDRAFT_RS12305

97. Glycerophosphodiester phosphodiesterase (Glycerophosphoglycerol), EC 3.1.4.46
   Glycerophosphoglycerol + H2O => Glycerol 3-phosphate + Glycerol + H+  (cytosol)
   Genes: EFAEDRAFT_RS12305 or EFAEDRAFT_RS06370

98. anteisopentadecanoyl-Diacylglycerol kinase, EC 2.7.1.107
   1,2-Dianteisopentadecanoyl-sn-glycerol + ATP => ADP + H+ + 1,2-dianteisopentadecanoyl-sn-glycerol 3-phosphate (12-methyl-tetradecanoyl, anteiso-C15)  (cytosol)
   Genes: EFAEDRAFT_RS09340

99. isohexadecanoyl-Diacylglycerol kinase, EC 2.7.1.107
   1,2-Diisohexadecanoyl-sn-glycerol + ATP => ADP + H+ + 1,2-diisohexadecanoyl-sn-glycerol 3-phosphate (14-methyl-pentadecanoyl, iso-C16)  (cytosol)
   Genes: EFAEDRAFT_RS09340

100. isopentadecanoyl-Diacylglycerol kinase, EC 2.7.1.107
   1,2-Diisopentadecanoyl-sn-glycerol + ATP => ADP + H+ + 1,2-diisopentadecanoyl-sn-glycerol 3-phosphate (13-methyl-tetradecanoyl, iso-C15)  (cytosol)
   Genes: EFAEDRAFT_RS09340

101. isotetradecanoyl-Diacylglycerol kinase, EC 2.7.1.107
   1,2-Diisotetradecanoyl-sn-glycerol + ATP => ADP + H+ + 1,2-diisotetradecanoyl-sn-glycerol 3-phosphate (12-methyl-tridecanoyl, iso-C14)  (cytosol)
   Genes: EFAEDRAFT_RS09340

Subsystem: Glycerophospholipid metabolism